ecoli_k12_genome (kshitijtandon/fisabio-gapseq-workshop): tetrahydrofolate biosynthesis II
Organism: an organism or community that the file does not name
4 reactions and 2 genes.

- ATP + L-Glutamate + 10-Formyltetrahydrofolate -> Phosphate + H+ + ADP + 10-Formyl-THF-L-glutamate in the cytosol. 10-Formyltetrahydrofolate:L-glutamate ligase (ADP-forming) (EC 6.3.2.12), encoded by NP_416818.1. MetaNetX MNXR107108.
- ABEE + 6-hydroxymethyl dihydropterin -> H2O + Dihydropteroate in the cytosol. 2-amino-4-hydroxy-6-hydroxymethyl-7,8-dihydropteridine:4-aminobenzoate 2-amino-4-hydroxydihydropteridine-6-methenyltransferase (EC 2.5.1.15), encoded by NP_417644.4. MetaNetX MNXR107926.
- ATP + L-Glutamate + Dihydropteroate -> Phosphate + H+ + ADP + Dihydrofolate in the cytosol. 7,8-dihydropteroate:L-glutamate ligase (ADP-forming) (EC 6.3.2.12), encoded by NP_416818.1. MetaNetX MNXR97403.
- ABEE + 2-Amino-4-hydroxy-6-hydroxymethyl-7-8-dihydropteridinediphosphate -> PPi + H+ + Dihydropteroate in the cytosol. 2-amino-4-hydroxy-6-hydroxymethyl-7,8-dihydropteridine-diphosphate:4-aminobenzoate 2-amino-4-hydroxydihydropteridine-6-methenyltransferase (EC 2.5.1.15), encoded by NP_417644.4. MetaNetX MNXR97439.

Genes: NP_416818.1, NP_417644.4